# De Novo Triacylglycerol Biosynthesis TG(18:0/14:0/18:3(6Z,9Z,12Z)) (SMP0018252, PW019127)

Organism: Homo sapiens
Category: Metabolite Pathway / Metabolic

## Steps
1. NADH + Dihydroxyacetone phosphate + Hydrogen Ion => NAD + Glycerol 3-phosphate; catalyst: Glycerol-3-phosphate dehydrogenase [NAD(+)], cytoplasmic (GPD1)
2. Stearoyl-CoA + Glycerol 3-phosphate => Coenzyme A + LPA(18:0/0:0); catalyst: Glycerol-3-phosphate acyltransferase 1, mitochondrial (GPAM)
3. LPA(18:0/0:0) + Tetradecanoyl-CoA => Coenzyme A + PA(18:0/14:0); catalyst: 1-acyl-sn-glycerol-3-phosphate acyltransferase alpha (AGPAT1)
4. Water + PA(18:0/14:0) => DG(18:0/14:0/0:0) + Phosphate; catalyst: Phosphatidate phosphatase LPIN1 (LPIN1)
5. gamma-Linolenoyl-CoA + DG(18:0/14:0/0:0) => Coenzyme A + TG(18:0/14:0/18:3(6Z,9Z,12Z)); catalyst: Diacylglycerol O-acyltransferase 1 (DGAT1)

## Linked pathways
Glycolysis via Dihydroxyacetone phosphate

## Proteins
1-acyl-sn-glycerol-3-phosphate acyltransferase alpha (AGPAT1, Q99943); Diacylglycerol O-acyltransferase 1 (DGAT1, O75907); Glycerol-3-phosphate acyltransferase 1, mitochondrial (GPAM, Q9HCL2); Glycerol-3-phosphate dehydrogenase [NAD(+)], cytoplasmic (GPD1, P21695); Phosphatidate phosphatase LPIN1 (LPIN1, Q14693)

## Metabolites
Coenzyme A; DG(18:0/14:0/0:0); Dihydroxyacetone phosphate; Glycerol 3-phosphate; Hydrogen Ion; LPA(18:0/0:0); NAD; NADH; PA(18:0/14:0); Phosphate; Stearoyl-CoA; TG(18:0/14:0/18:3(6Z,9Z,12Z)); Tetradecanoyl-CoA; Water; gamma-Linolenoyl-CoA

## Summary
A triglyceride (TG, triacylglycerol, TAG, or triacylglyceride) is an ester derived from glycerol and three fatty acids. Triglycerides are the main constituents of body fat in humans and other animals, as well as vegetable fat. They are also present in the blood to enable the bidirectional transference of adipose fat and blood glucose from the liver, and are a major component of human skin oils. (Wikipedia) De novo biosynthesis of triglycerides is also known as the phosphatidic acid pathway, and it is mainly associated with the liver and adipose tissue. All membrane-localized enzymes are coloured dark green in the image. First, dihydroxyacetone phosphate (or glycerone phosphate) from glycolysis is used by the cytosolic enzyme glycerol-3-phosphate dehydrogenase [NAD(+)] to synthesize sn-glycerol 3-phosphate. Second, the mitochondrial outer membrane enzyme glycerol-3-phosphate acyltransferase esterifies an acyl-group to the sn-1 position of sn-glycerol 3-phosphate to form 1-acyl-sn-glycerol 3-phosphate (lysophosphatidic acid or LPA). The next three steps are localized to the endoplasmic reticulum membrane. The enzyme 1-acyl-sn-glycerol-3-phosphate acyltransferase converts LPA into phosphatidic acid (1,2-diacyl-sn-glycerol 3-phosphate) by esterifying an acyl-group to the sn-2 position of the glycerol backbone. Next, magnesium-dependent phosphatidate phosphatase catalyzes the conversion of phosphatidic acid into diacylglycerol. Last, the enzyme diacylglycerol O-acyltransferase synthesizes triacylglycerol from diacylglycerol and a fatty acyl-CoA.

## References
PMID 18238778, PMID 21873652, PMID 16214399, PMID 8944226, PMID 24549054, PMID 7772607, PMID 14702039, PMID 17974005